Metabolic pathways - Mycobacterium tuberculosis variant microti (part 8 of 8)
KEGG pathway mmic01100
Organism: Mycobacterium tuberculosis variant microti (Prokaryotes > Bacteria > Actinomycetota > Mycobacterium)
The steps and any description are KEGG's general ones. This genome's genes are matched to them by orthology.

[Further reactions]
sn-Glycerol 3-phosphate <=> Glycerol. sn-Glycerol 3-phosphate + H2O <=> Glycerol + Orthophosphate (R00841, EC 3.1.3.21). Catalysed by glycerol-1-phosphatase: RN08_1875.
sn-Glycerol 3-phosphate <=> Glycerone phosphate. sn-Glycerol 3-phosphate + NAD+ <=> Glycerone phosphate + NADH + H+ (R00842, EC 1.1.1.94). Catalysed by glycerol-3-phosphate dehydrogenase (NAD(P)+): RN08_0630.
sn-Glycerol 3-phosphate <=> Glycerone phosphate. sn-Glycerol 3-phosphate + NADP+ <=> Glycerone phosphate + NADPH + H+ (R00844, EC 1.1.1.94). Catalysed by glycerol-3-phosphate dehydrogenase (NAD(P)+): RN08_0630.
sn-Glycerol 3-phosphate <=> Glycerol. ATP + Glycerol <=> ADP + sn-Glycerol 3-phosphate (R00847, EC 2.7.1.30). Catalysed by glycerol kinase: RN08_4074.
sn-Glycerol 3-phosphate <=> Glycerone phosphate. sn-Glycerol 3-phosphate + FAD <=> Glycerone phosphate + FADH2 (R00848, EC 1.1.5.3). Catalysed by glycerol-3-phosphate dehydrogenase: RN08_2498, RN08_3643.
Acylglycerone phosphate <=> O-Alkylglycerone phosphate. Acylglycerone phosphate + Long-chain alcohol <=> O-Alkylglycerone phosphate + Long-chain acid anion (R04311, EC 2.5.1.26). Catalysed by alkyldihydroxyacetonephosphate synthase: RN08_2500, RN08_3423.
1,2-Diacyl-sn-glycerol <=> Phosphatidate. ATP + 1,2-Diacyl-sn-glycerol <=> ADP + Phosphatidate (R02240, EC 2.7.1.107). Catalysed by diacylglycerol kinase (ATP): RN08_2501.
N-Acetyl-D-glucosamine 6-phosphate <=> D-Glucosamine 6-phosphate. N-Acetyl-D-glucosamine 6-phosphate + H2O <=> D-Glucosamine 6-phosphate + Acetate (R02059, EC 3.5.1.25). Catalysed by N-acetylglucosamine-6-phosphate deacetylase: RN08_3678.
cis-4-Hydroxy-D-proline <=> 1-Pyrroline-4-hydroxy-2-carboxylate. cis-4-Hydroxy-D-proline + Oxygen <=> 1-Pyrroline-4-hydroxy-2-carboxylate + Hydrogen peroxide (R04221, EC 1.4.3.3). Catalysed by D-amino-acid oxidase: RN08_2116.
CDP-diacylglycerol <=> Phosphatidylglycerophosphate. CDP-diacylglycerol + sn-Glycerol 3-phosphate <=> CMP + Phosphatidylglycerophosphate (R01801, EC 2.7.8.5). Catalysed by CDP-diacylglycerol---glycerol-3-phosphate 3-phosphatidyltransferase: RN08_3032.
CDP-diacylglycerol + Phosphatidylglycerol <=> Cardiolipin. Phosphatidylglycerol + CDP-diacylglycerol <=> Cardiolipin + CMP (R02030, EC 2.7.8.41). Catalysed by cardiolipin synthase (CMP-forming): RN08_2027.
D-Glucose 6-phosphate <=> D-Glucose. ATP + D-Glucose <=> ADP + D-Glucose 6-phosphate (R00299, EC 2.7.1.2). Catalysed by glucokinase: RN08_0725.
D-Glucose 6-phosphate <=> D-Fructose 6-phosphate (R00771, EC 5.3.1.9). Catalysed by glucose-6-phosphate isomerase: RN08_1053.
D-Glucose 6-phosphate <=> 1D-myo-Inositol 3-phosphate (R07324, EC 5.5.1.4). Catalysed by myo-inositol-1-phosphate synthase: RN08_0055.
D-Ornithine <=> 5-Amino-2-oxopentanoic acid. D-Ornithine + H2O + Oxygen <=> 5-Amino-2-oxopentanoic acid + Ammonia + Hydrogen peroxide (R02457, EC 1.4.3.3). Catalysed by D-amino-acid oxidase: RN08_2116.
Glutathione <=> Cys-Gly. Glutathione + H2O <=> Cys-Gly + L-Glutamate (R00494, EC 3.4.19.13). Catalysed by gamma-glutamyltranspeptidase / glutathione hydrolase: RN08_0862, RN08_2656.
Cys-Gly <=> Glycine + L-Cysteine. Cys-Gly + H2O <=> L-Cysteine + Glycine (R00899, EC 3.4.11.1, 3.4.11.2). Catalysed by leucyl aminopeptidase: RN08_2457; aminopeptidase N: RN08_2733.
Glutathione <=> (5-L-Glutamyl)-L-amino acid. Glutathione + L-Amino acid <=> Cys-Gly + (5-L-Glutamyl)-L-amino acid (R01262, EC 2.3.2.2). Catalysed by gamma-glutamyltranspeptidase / glutathione hydrolase: RN08_0862, RN08_2656.
R-S-Glutathione <=> R-S-Cysteinylglycine. R-S-Glutathione + H2O <=> R-S-Cysteinylglycine + L-Glutamate (R03916, EC 2.3.2.2). Catalysed by gamma-glutamyltranspeptidase / glutathione hydrolase: RN08_0862, RN08_2656.
R-S-Cysteinylglycine <=> S-Substituted L-cysteine. R-S-Cysteinylglycine + H2O <=> S-Substituted L-cysteine + Glycine (R04951, EC 3.4.11.1, 3.4.11.2). Catalysed by leucyl aminopeptidase: RN08_2457; aminopeptidase N: RN08_2733.
L-Fuculose 1-phosphate <=> Glycerone phosphate. L-Fuculose 1-phosphate <=> Glycerone phosphate + (S)-Lactaldehyde (R02262, EC 4.1.2.17). Catalysed by L-fuculose-phosphate aldolase: RN08_0808.
Nitroalkane <=> Nitrite. Ethylnitronate + Oxygen + Reduced FMN <=> Acetaldehyde + Nitrite + FMN + H2O (R00025, EC 1.13.12.16). Catalysed by nitronate monooxygenase: RN08_0028, RN08_3068.
Peptide <=> L-Proline. Peptide + H2O <=> L-Proline + Peptide (R00135, EC 3.4.11.5). Catalysed by proline iminopeptidase: RN08_0937.
L-Asparagine <=> L-Aspartate. L-Asparagine + H2O <=> L-Aspartate + Ammonia (R00485, EC 3.5.1.1). Catalysed by L-asparaginase: RN08_1726.
L-Asparagine <=> L-Aspartate. ATP + L-Aspartate + L-Glutamine + H2O <=> AMP + Diphosphate + L-Asparagine + L-Glutamate (R00578, EC 6.3.5.4). Catalysed by asparagine synthase (glutamine-hydrolysing): RN08_2441.
ITP <=> IMP. ITP + H2O <=> IMP + Diphosphate (R00720, EC 3.6.1.66). Catalysed by XTP/dITP diphosphohydrolase: RN08_1500; nucleoside triphosphate diphosphatase: RN08_1141.
ITP <=> IDP. ATP + IDP <=> ADP + ITP (R00722, EC 2.7.4.6). Catalysed by nucleoside-diphosphate kinase: RN08_2713.
Ethanol <=> Acetaldehyde. Ethanol + NADP+ <=> Acetaldehyde + NADPH + H+ (R00746, EC 1.1.1.2). Catalysed by alcohol dehydrogenase (NADP+): RN08_3356.
Ethanol <=> Acetaldehyde. Ethanol + NAD+ <=> Acetaldehyde + NADH + H+ (R00754, EC 1.1.1.1). Catalysed by alcohol dehydrogenase: RN08_1717; S-(hydroxymethyl)glutathione dehydrogenase / alcohol dehydrogenase: RN08_0850; alcohol dehydrogenase, propanol-preferring: RN08_2067.
D-Ribose <=> D-Ribose 5-phosphate. ATP + D-Ribose <=> ADP + D-Ribose 5-phosphate (R01051, EC 2.7.1.15). Catalysed by ribokinase: RN08_2702.
Butanal <=> Butanoyl-CoA. Butanal + CoA + NAD+ <=> Butanoyl-CoA + NADH + H+ (R01172, EC 1.2.1.10). Catalysed by acetaldehyde dehydrogenase: RN08_3911.
O-Acetyl-L-homoserine <=> L-Homocysteine. O-Acetyl-L-homoserine + Hydrogen sulfide <=> L-Homocysteine + Acetate (R01287, EC 2.5.1.49). Catalysed by O-acetylhomoserine (thiol)-lyase: RN08_3689.
Cob(I)alamin <=> Cobamide coenzyme. ATP + Cob(I)alamin <=> Triphosphate + Cobamide coenzyme (R01492, EC 2.5.1.17). Catalysed by cob(I)alamin adenosyltransferase: RN08_1471; cob(I)alamin adenosyltransferase: RN08_3140.
Pyridoxal <=> Pyridoxamine. Pyridoxamine + H2O + Oxygen <=> Pyridoxal + Ammonia + Hydrogen peroxide (R01710, EC 1.4.3.5). Catalysed by pyridoxamine 5'-phosphate oxidase: RN08_2888.
Pyridoxal <=> Pyridoxine. Pyridoxine + Oxygen <=> Pyridoxal + Hydrogen peroxide (R01711, EC 1.4.3.5). Catalysed by pyridoxamine 5'-phosphate oxidase: RN08_2888.
(R)-S-Lactoylglutathione <=> (R)-Lactate. (R)-S-Lactoylglutathione + H2O <=> Glutathione + (R)-Lactate (R01736, EC 3.1.2.6). Catalysed by hydroxyacylglutathione hydrolase: RN08_2860.
O-Acetyl-L-homoserine <=> L-Homoserine. Acetyl-CoA + L-Homoserine <=> CoA + O-Acetyl-L-homoserine (R01776, EC 2.3.1.31). Catalysed by homoserine O-acetyltransferase/O-succinyltransferase: RN08_3690.
O-Acetyl-L-homoserine <=> L-Homocysteine. O-Acetyl-L-homoserine + Thiosulfate + Thioredoxin + H+ <=> L-Homocysteine + Sulfite + Thioredoxin disulfide + Acetate (R02026). Catalysed by cystathionine gamma-synthase: RN08_1210; O-acetylhomoserine (thiol)-lyase: RN08_3689.
Imidazole-4-acetaldehyde <=> Imidazole-4-acetate. Imidazole-4-acetaldehyde + NAD+ + H2O <=> Imidazole-4-acetate + NADH + H+ (R04065, EC 1.2.1.3). Catalysed by aldehyde dehydrogenase (NAD+): RN08_0168, RN08_0253, RN08_0857.
N-Methylhistamine <=> Methylimidazole acetaldehyde. N-Methylhistamine + H2O + Oxygen <=> Methylimidazole acetaldehyde + Ammonia + Hydrogen peroxide (R04674, EC 1.4.3.4). Catalysed by monoamine oxidase: RN08_3493.
Nicotinamide-beta-riboside <=> Nicotinamide. Nicotinamide-beta-riboside + Orthophosphate <=> Nicotinamide + alpha-D-Ribose 1-phosphate (R02294, EC 2.4.2.1). Catalysed by purine-nucleoside phosphorylase: RN08_3648.
Nicotinamide D-ribonucleotide <=> NAD+. NAD+ + H2O <=> AMP + Nicotinamide D-ribonucleotide (R00103, EC 3.6.1.22, 3.6.1.9). Catalysed by NAD+ diphosphatase: RN08_3529; nucleoside triphosphate diphosphatase: RN08_1141.
Nicotinamide D-ribonucleotide <=> NAD+. ATP + Nicotinamide D-ribonucleotide <=> Diphosphate + NAD+ (R00137, EC 2.7.7.1, 2.7.7.18). Catalysed by nicotinate-nucleotide adenylyltransferase: RN08_2684; HTH-type transcriptional regulator, transcriptional repressor of NAD biosynthesis genes: RN08_0242.
Nicotinamide-beta-riboside <=> Nicotinamide D-ribonucleotide. ATP + Nicotinamide-beta-riboside <=> ADP + Nicotinamide D-ribonucleotide (R02324, EC 2.7.1.22). Catalysed by HTH-type transcriptional regulator, transcriptional repressor of NAD biosynthesis genes: RN08_0242.
Deoxycytidine <=> Deoxyuridine. Deoxycytidine + H2O <=> Deoxyuridine + Ammonia (R02485, EC 3.5.4.5). Catalysed by cytidine deaminase: RN08_3658.
Deoxyuridine <=> Uracil. Deoxyuridine + Orthophosphate <=> Uracil + 2-Deoxy-D-ribose 1-phosphate (R02484, EC 2.4.2.4, 2.4.2.1). Catalysed by thymidine phosphorylase: RN08_3657; purine-nucleoside phosphorylase: RN08_3648.
beta-D-Fructose 6-phosphate <=> alpha-D-Glucose 6-phosphate. alpha-D-Glucose 6-phosphate <=> beta-D-Fructose 6-phosphate (R02740, EC 5.3.1.9). Catalysed by glucose-6-phosphate isomerase: RN08_1053.
2-Deoxy-D-ribose 5-phosphate <=> D-Glyceraldehyde 3-phosphate. 2-Deoxy-D-ribose 5-phosphate <=> D-Glyceraldehyde 3-phosphate + Acetaldehyde (R01066, EC 4.1.2.4). Catalysed by deoxyribose-phosphate aldolase: RN08_0532.
2-Deoxy-D-ribose 5-phosphate <=> Deoxyribose. 2-Deoxy-D-ribose 5-phosphate + ADP <=> Deoxyribose + ATP (R02750, EC 2.7.1.15). Catalysed by ribokinase: RN08_2702.
3-Oxoacyl-[acyl-carrier protein] <=> (3R)-3-Hydroxyacyl-[acyl-carrier protein]. (3R)-3-Hydroxyacyl-[acyl-carrier protein] + NADP+ <=> 3-Oxoacyl-[acyl-carrier protein] + NADPH + H+ (R02767, EC 1.1.1.100). Catalysed by 3-oxoacyl-[acyl-carrier protein] reductase: RN08_0274, RN08_1511, RN08_3935.
UDP-N-acetylmuramoyl-L-alanine <=> UDP-N-acetylmuramoyl-L-alanyl-D-glutamate. ATP + UDP-N-acetylmuramoyl-L-alanine + D-Glutamate <=> ADP + Orthophosphate + UDP-N-acetylmuramoyl-L-alanyl-D-glutamate (R02783, EC 6.3.2.9). Catalysed by UDP-N-acetylmuramoylalanine--D-glutamate ligase: RN08_2390.
UDP-N-acetylmuramoyl-L-alanyl-gamma-D-glutamyl-L-lysine <=> UDPMurNAc(oyl-L-Ala-D-gamma-Glu-L-Lys-D-Ala-D-Ala). ATP + UDP-N-acetylmuramoyl-L-alanyl-gamma-D-glutamyl-L-lysine + D-Alanyl-D-alanine <=> ADP + Orthophosphate + UDPMurNAc(oyl-L-Ala-D-gamma-Glu-L-Lys-D-Ala-D-Ala) (R04573, EC 6.3.2.10). Catalysed by UDP-N-acetylmuramoyl-tripeptide--D-alanyl-D-alanine ligase: RN08_2393.
UDPMurNAc(oyl-L-Ala-D-gamma-Glu-L-Lys-D-Ala-D-Ala) <=> MurAc(oyl-L-Ala-D-gamma-Glu-L-Lys-D-Ala-D-Ala)-diphospho-undecaprenol. UDPMurNAc(oyl-L-Ala-D-gamma-Glu-L-Lys-D-Ala-D-Ala) + di-trans,poly-cis-Undecaprenyl phosphate <=> UMP + MurAc(oyl-L-Ala-D-gamma-Glu-L-Lys-D-Ala-D-Ala)-diphospho-undecaprenol (R05629, EC 2.7.8.13). Catalysed by phospho-N-acetylmuramoyl-pentapeptide-transferase: RN08_2392.
MurAc(oyl-L-Ala-D-gamma-Glu-L-Lys-D-Ala-D-Ala)-diphospho-undecaprenol <=> Undecaprenyl-diphospho-N-acetylmuramoyl-(N-acetylglucosamine)-L-alanyl-gamma-D-glutamyl-L-lysyl-D-alanyl-D-alanine. MurAc(oyl-L-Ala-D-gamma-Glu-L-Lys-D-Ala-D-Ala)-diphospho-undecaprenol + UDP-N-acetyl-alpha-D-glucosamine <=> Undecaprenyl-diphospho-N-acetylmuramoyl-(N-acetylglucosamine)-L-alanyl-gamma-D-glutamyl-L-lysyl-D-alanyl-D-alanine + UDP (R05662, EC 2.4.1.227). Catalysed by UDP-N-acetylglucosamine--N-acetylmuramyl-(pentapeptide) pyrophosphoryl-undecaprenol N-acetylglucosamine transferase: RN08_2388.
Undecaprenyl-diphospho-N-acetylmuramoyl-(N-acetylglucosamine)-L-alanyl-gamma-D-glutamyl-L-lysyl-D-alanyl-D-alanine <=> Undecaprenyl-diphospho-N-acetylmuramoyl-(N-acetylglucosamine)-L-alanyl-D-isoglutaminyl-L-lysyl-D-alanyl-D-alanine. ATP + Undecaprenyl-diphospho-N-acetylmuramoyl-(N-acetylglucosamine)-L-alanyl-gamma-D-glutamyl-L-lysyl-D-alanyl-D-alanine + Ammonia <=> ADP + Orthophosphate + Undecaprenyl-diphospho-N-acetylmuramoyl-(N-acetylglucosamine)-L-alanyl-D-isoglutaminyl-L-lysyl-D-alanyl-D-alanine (R05030, EC 6.3.5.13). Catalysed by lipid II isoglutaminyl synthase (glutamine-hydrolysing): RN08_4095; lipid II isoglutaminyl synthase (glutamine-hydrolysing): RN08_4094.
XTP <=> Xanthosine 5'-phosphate. XTP + H2O <=> Xanthosine 5'-phosphate + Diphosphate (R02720, EC 3.6.1.66). Catalysed by XTP/dITP diphosphohydrolase: RN08_1500.
5-Hydroxyindoleacetaldehyde <=> Serotonin. Serotonin + H2O + Oxygen <=> 5-Hydroxyindoleacetaldehyde + Ammonia + Hydrogen peroxide (R02908, EC 1.4.3.4). Catalysed by monoamine oxidase: RN08_3493.
Pantetheine <=> Pantetheine 4'-phosphate. ATP + Pantetheine <=> ADP + Pantetheine 4'-phosphate (R02971, EC 2.7.1.33). Catalysed by type I pantothenate kinase: RN08_1227; type III pantothenate kinase: RN08_3979.
UDP-N-acetylmuramoyl-L-alanine <=> UDP-N-acetylmuramate. ATP + UDP-N-acetylmuramate + L-Alanine <=> ADP + Orthophosphate + UDP-N-acetylmuramoyl-L-alanine (R03193, EC 6.3.2.8). Catalysed by UDP-N-acetylmuramate--alanine ligase: RN08_2387.
O-Acetyl-L-homoserine <=> L-Cystathionine. O-Acetyl-L-homoserine + L-Cysteine <=> L-Cystathionine + Acetate (R03217, EC 2.5.1.48). Catalysed by cystathionine gamma-synthase: RN08_1210.
4-Trimethylammoniobutanal <=> 4-Trimethylammoniobutanoate. 4-Trimethylammoniobutanal + NAD+ + H2O <=> 4-Trimethylammoniobutanoate + NADH + H+ (R03283, EC 1.2.1.3). Catalysed by aldehyde dehydrogenase (NAD+): RN08_0168, RN08_0253, RN08_0857.
2-Carboxy-2,5-dihydro-5-oxofuran-2-acetate <=> 2-Oxo-2,3-dihydrofuran-5-acetate. 2-Carboxy-2,5-dihydro-5-oxofuran-2-acetate <=> 2-Oxo-2,3-dihydrofuran-5-acetate + CO2 (R03470, EC 4.1.1.44). Catalysed by 4-carboxymuconolactone decarboxylase: RN08_0860.
Carbamate <=> Carbamoyl phosphate. ATP + Carbamate <=> ADP + Carbamoyl phosphate (R01395, EC 6.3.5.5). Catalysed by carbamoyl-phosphate synthase large subunit: RN08_1548; carbamoyl-phosphate synthase small subunit: RN08_1547.
D-Allose 6-phosphate <=> D-Allulose 6-phosphate (R09030, EC 5.3.1.6). Catalysed by ribose 5-phosphate isomerase B: RN08_2731.
L-Selenocysteine <=> L-Alanine + Hydrogen selenide. L-Selenocysteine + Reduced acceptor <=> Hydrogen selenide + L-Alanine + Acceptor (R03599, EC 4.4.1.16). Catalysed by cysteine desulfurase / selenocysteine lyase: RN08_1639.
Aminoacetone <=> Methylglyoxal. Aminoacetone + H2O + Oxygen <=> Methylglyoxal + Ammonia + Hydrogen peroxide (R02529, EC 1.4.3.4). Catalysed by monoamine oxidase: RN08_3493.
Glutaminyl-tRNA <=> L-Glutamyl-tRNA(Gln). Glutaminyl-tRNA + L-Glutamate + Orthophosphate + ADP <=> L-Glutamyl-tRNA(Gln) + L-Glutamine + ATP + H2O (R03905, EC 6.3.5.7). Catalysed by aspartyl-tRNA(Asn)/glutamyl-tRNA(Gln) amidotransferase subunit A: RN08_3323; aspartyl-tRNA(Asn)/glutamyl-tRNA(Gln) amidotransferase subunit B: RN08_3321; aspartyl-tRNA(Asn)/glutamyl-tRNA(Gln) amidotransferase subunit C: RN08_3324.
3-Hydroxyisovaleryl-CoA <=> 3-Methylcrotonyl-CoA. 3-Hydroxyisovaleryl-CoA <=> 3-Methylcrotonyl-CoA + H2O (R04137, EC 4.2.1.17). Catalysed by enoyl-CoA hydratase: RN08_1202, RN08_1647, RN08_2751, RN08_3350; 3-hydroxyacyl-CoA dehydrogenase / enoyl-CoA hydratase / 3-hydroxybutyryl-CoA epimerase: RN08_0956.
(2S,3S)-3-Hydroxy-2-methylbutanoyl-CoA <=> 2-Methylacetoacetyl-CoA. (2S,3S)-3-Hydroxy-2-methylbutanoyl-CoA + NAD+ <=> 2-Methylacetoacetyl-CoA + NADH + H+ (R04203, EC 1.1.1.35). Catalysed by 3-hydroxyacyl-CoA dehydrogenase / enoyl-CoA hydratase / 3-hydroxybutyryl-CoA epimerase: RN08_0956.
(2S,3S)-3-Hydroxy-2-methylbutanoyl-CoA <=> 2-Methylbut-2-enoyl-CoA. (2S,3S)-3-Hydroxy-2-methylbutanoyl-CoA <=> 2-Methylbut-2-enoyl-CoA + H2O (R04204, EC 4.2.1.17). Catalysed by enoyl-CoA hydratase: RN08_1202, RN08_1647, RN08_2751, RN08_3350; 3-hydroxyacyl-CoA dehydrogenase / enoyl-CoA hydratase / 3-hydroxybutyryl-CoA epimerase: RN08_0956.
2-Methylbut-2-enoyl-CoA <=> (S)-2-Methylbutanoyl-CoA. (S)-2-Methylbutanoyl-CoA + Acceptor <=> 2-Methylbut-2-enoyl-CoA + Reduced acceptor (R03172, EC 1.3.8.5, 1.3.8.7). Catalysed by acyl-CoA dehydrogenase: RN08_0151, RN08_0176, RN08_0262, RN08_1085, RN08_3461; short-chain 2-methylacyl-CoA dehydrogenase: RN08_2771.
O-1-Alk-1-enyl-2-acyl-sn-glycero-3-phosphoethanolamine <=> 1-Alkenyl-2-acylglycerol. O-1-Alk-1-enyl-2-acyl-sn-glycero-3-phosphoethanolamine + H2O <=> 1-Alkenyl-2-acylglycerol + Ethanolamine phosphate (R07381, EC 3.1.4.3). Catalysed by phospholipase C: RN08_1950, RN08_2604, RN08_2605, RN08_2607.
Cortolone <=> Tetrahydrocortisone. Cortolone + NAD+ <=> Tetrahydrocortisone + NADH + H+ (R04831, EC 1.1.1.53). Catalysed by 3alpha(or 20beta)-hydroxysteroid dehydrogenase: RN08_2216.
Cortol <=> Urocortisol. Cortol + NAD+ <=> Urocortisol + NADH + H+ (R04834, EC 1.1.1.53). Catalysed by 3alpha(or 20beta)-hydroxysteroid dehydrogenase: RN08_2216.
Pregnanediol <=> Pregnanolone. Pregnanediol + NAD+ <=> Pregnanolone + NADH + H+ (R04847, EC 1.1.1.53). Catalysed by 3alpha(or 20beta)-hydroxysteroid dehydrogenase: RN08_2216.
Phenylpropanoate <=> cis-3-(Carboxy-ethyl)-3,5-cyclo-hexadiene-1,2-diol. Phenylpropanoate + Oxygen + NADH + H+ <=> cis-3-(Carboxy-ethyl)-3,5-cyclo-hexadiene-1,2-diol + NAD+ (R06782, EC 1.14.12.19). Catalysed by 3-phenylpropionate/trans-cinnamate dioxygenase ferredoxin reductase component: RN08_2074.
5-Hydroxyindoleacetaldehyde <=> 5-Hydroxyindoleacetate. 5-Hydroxyindoleacetaldehyde + NAD+ + H2O <=> 5-Hydroxyindoleacetate + H+ + NADH (R04903, EC 1.2.1.3). Catalysed by aldehyde dehydrogenase (NAD+): RN08_0168, RN08_0253, RN08_0857.
5-Hydroxykynurenamine <=> 4,6-Dihydroxyquinoline. 5-Hydroxykynurenamine + H2O + Oxygen <=> 4,6-Dihydroxyquinoline + Ammonia + Hydrogen peroxide + H2O (R04908, EC 1.4.3.4). Catalysed by monoamine oxidase: RN08_3493.
L-Selenocysteine <=> L-Selenocystathionine. O-Phosphorylhomoserine + L-Selenocysteine <=> L-Selenocystathionine + Orthophosphate (R04944, EC 2.5.1.48). Catalysed by cystathionine gamma-synthase: RN08_1210.
L-Selenocystathionine <=> Selenohomocysteine. L-Selenocystathionine + H2O <=> Selenohomocysteine + Ammonia + Pyruvate (R04941, EC 4.4.1.13). Catalysed by cysteine-S-conjugate beta-lyase: RN08_0088, RN08_2538.
Selenohomocysteine <=> L-Selenomethionine. Selenohomocysteine + 5-Methyltetrahydropteroyltri-L-glutamate <=> L-Selenomethionine + Tetrahydropteroyltri-L-glutamate (R09365, EC 2.1.1.13, 2.1.1.14). Catalysed by 5-methyltetrahydrofolate--homocysteine methyltransferase: RN08_2354; 5-methyltetrahydropteroyltriglutamate--homocysteine methyltransferase: RN08_1272.
L-Selenomethionine <=> Selenomethionyl-tRNA(Met). ATP + L-Selenomethionine + tRNA(Met) <=> AMP + Diphosphate + Selenomethionyl-tRNA(Met) (R04773, EC 6.1.1.10). Catalysed by methionyl-tRNA synthetase: RN08_1127.
L-Selenocysteine <=> L-Selenocystathionine. O-Succinyl-L-homoserine + L-Selenocysteine <=> L-Selenocystathionine + Succinate (R04946, EC 2.5.1.48). Catalysed by cystathionine gamma-synthase: RN08_1210.
trans-3-Chloroacrylic acid <=> trans-3-Chloroallyl aldehyde. trans-3-Chloroallyl aldehyde + H2O <=> trans-3-Chloroacrylic acid + 2 H+ (R05237, EC 1.2.1.3). Catalysed by aldehyde dehydrogenase (NAD+): RN08_0168, RN08_0253, RN08_0857.
trans-3-Chloroallyl aldehyde <=> trans-3-Chloro-2-propene-1-ol. trans-3-Chloro-2-propene-1-ol + NAD+ <=> trans-3-Chloroallyl aldehyde + NADH + H+ (R05233, EC 1.1.1.1). Catalysed by alcohol dehydrogenase: RN08_1717; S-(hydroxymethyl)glutathione dehydrogenase / alcohol dehydrogenase: RN08_0850; alcohol dehydrogenase, propanol-preferring: RN08_2067.
trans-3-Chloro-2-propene-1-ol <=> trans-1,3-Dichloropropene. trans-1,3-Dichloropropene + H2O <=> trans-3-Chloro-2-propene-1-ol + Hydrochloric acid (R05367, EC 3.8.1.5). Catalysed by haloalkane dehalogenase: RN08_2037, RN08_2540, RN08_2858.
cis-3-Chloroacrylic acid <=> cis-3-Chloroallyl aldehyde. cis-3-Chloroallyl aldehyde + H2O <=> cis-3-Chloroacrylic acid + 2 H+ (R05238, EC 1.2.1.3). Catalysed by aldehyde dehydrogenase (NAD+): RN08_0168, RN08_0253, RN08_0857.
cis-3-Chloroallyl aldehyde <=> cis-3-Chloro-2-propene-1-ol. cis-3-Chloro-2-propene-1-ol + NAD+ <=> cis-3-Chloroallyl aldehyde + NADH + H+ (R05234, EC 1.1.1.1). Catalysed by alcohol dehydrogenase: RN08_1717; S-(hydroxymethyl)glutathione dehydrogenase / alcohol dehydrogenase: RN08_0850; alcohol dehydrogenase, propanol-preferring: RN08_2067.
cis-3-Chloro-2-propene-1-ol <=> cis-1,3-Dichloropropene. cis-1,3-Dichloropropene + H2O <=> cis-3-Chloro-2-propene-1-ol + Hydrochloric acid (R05368, EC 3.8.1.5). Catalysed by haloalkane dehalogenase: RN08_2037, RN08_2540, RN08_2858.
Chloroacetic acid <=> Chloroacetaldehyde. Chloroacetaldehyde + NAD+ + H2O <=> Chloroacetic acid + NADH + H+ (R05286, EC 1.2.1.3). Catalysed by aldehyde dehydrogenase (NAD+): RN08_0168, RN08_0253, RN08_0857.
2-Chloroethanol <=> 1,2-Dichloroethane. 1,2-Dichloroethane + H2O <=> 2-Chloroethanol + Hydrochloric acid (R05284, EC 3.8.1.5). Catalysed by haloalkane dehalogenase: RN08_2037, RN08_2540, RN08_2858.
cis-2-Chloro-4-carboxymethylenebut-2-en-1,4-olide <=> 2-Chloromaleylacetate. cis-2-Chloro-4-carboxymethylenebut-2-en-1,4-olide + H2O <=> 2-Chloromaleylacetate (R05511, EC 3.1.1.45). Catalysed by carboxymethylenebutenolidase: RN08_2277.
Cobalt-precorrin 3 <=> Cobalt-precorrin 4. Cobalt-precorrin 3 + S-Adenosyl-L-methionine <=> Cobalt-precorrin 4 + S-Adenosyl-L-homocysteine (R05809, EC 2.1.1.131). Catalysed by precorrin-2 C20-methyltransferase / precorrin-3B C17-methyltransferase: RN08_2291.
4-Fluoromuconolactone <=> 2-Maleylacetate. 4-Fluoromuconolactone + H2O <=> 2-Maleylacetate + Hydrofluoric acid (R08121, EC 3.1.1.45). Catalysed by carboxymethylenebutenolidase: RN08_2277.
Linamarin <=> Acetone cyanohydrin. Linamarin + H2O <=> Acetone cyanohydrin + beta-D-Glucose (R10040, EC 3.2.1.21). Catalysed by beta-glucosidase: RN08_0211.
Biotin sulfoxide <=> Biotin. Biotin sulfoxide + NADPH + H+ <=> Biotin + NADP+ + H2O (R10127, EC 1.-.-.-). Catalysed by biotin/methionine sulfoxide reductase: RN08_1611.
(S)-2-Aminobutanoate <=> 2-Oxobutanoate. (S)-2-Aminobutanoate + 2-Oxoglutarate <=> 2-Oxobutanoate + L-Glutamate (R10991, EC 2.6.1.42). Catalysed by branched-chain amino acid aminotransferase: RN08_2453.
(S)-2-Aminobutanoate <=> gamma-L-Glutamyl-L-2-aminobutyrate. ATP + L-Glutamate + (S)-2-Aminobutanoate <=> ADP + Orthophosphate + gamma-L-Glutamyl-L-2-aminobutyrate (R10993, EC 6.3.2.2). Catalysed by glutamate---cysteine ligase: RN08_4084.
Triacylated phosphatidyl-myo-inositol tetramannoside <=> Triacylated phosphatidyl-myo-inositol pentamannoside. beta-D-Mannosylphosphodecaprenol + Triacylated phosphatidyl-myo-inositol tetramannoside <=> Decaprenol phosphate + Triacylated phosphatidyl-myo-inositol pentamannoside (R11997, EC 2.4.1.-). Catalysed by alpha-1,2-mannosyltransferase: RN08_1302.
Daidzin <=> Daidzein. Daidzin + H2O <=> Daidzein + beta-D-Glucose (R13051, EC 3.2.1.21). Catalysed by beta-glucosidase: RN08_0211.
1,3,4,6-Tetrachloro-1,4-cyclohexadiene + H2O <=> 2,4,5-Trichloro-2,5-cyclohexadiene-1-ol + Hydrochloric acid (R05369, EC 3.8.1.5). Catalysed by haloalkane dehalogenase: RN08_2037, RN08_2540, RN08_2858.
2,4,5-Trichloro-2,5-cyclohexadiene-1-ol + H2O <=> 2,5-Dichloro-2,5-cyclohexadiene-1,4-diol + Hydrochloric acid (R05370, EC 3.8.1.5). Catalysed by haloalkane dehalogenase: RN08_2037, RN08_2540, RN08_2858.

[Other genes on the map]
RN08_0849: hypothetical protein [K01822; EC 5.3.3.1]
RN08_1460: ATP synthase subunit [K02108]
RN08_1463: ATP synthase subunit b/delta [K02109, K02113]
RN08_1461: ATP synthase subunit [K02110]
RN08_1464: ATP synthase subunit alpha [K02111; EC 7.1.2.2, 7.2.2.1]
RN08_1466: ATP synthase subunit beta [K02112; EC 7.1.2.2, 7.2.2.1]
RN08_1467: ATP synthase subunit epsilon [K02114]
RN08_1465: ATP synthase subunit gamma [K02115]
RN08_3354: cytochrome [K02274; EC 7.1.1.9]
RN08_2440: cytochrome [K02275; EC 7.1.1.9]
RN08_2432: cytochrome [K02276; EC 7.1.1.9]
RN08_2402: penicillin-binding membrane protein PbpB [K03587; EC 3.4.16.4]
RN08_0440: NADH dehydrogenase NdhA [K03885; EC 1.6.5.9]
RN08_2016: dehydrogenase [K03885; EC 1.6.5.9]
RN08_2059: NADH dehydrogenase [K03885; EC 1.6.5.9]
RN08_2433: ubiquinol-cytochrome [K03889; EC 7.1.1.8]
RN08_2434: ubiquinol-cytochrome [K03890; EC 7.1.1.8]
RN08_2436: ubiquinol-cytochrome [K03891; EC 7.1.1.8]
RN08_0021: penicillin-binding protein PbpA [K05364]
RN08_3206: penicillin-binding protein DacB2 [K07258; EC 3.4.16.4]
RN08_3676: penicillin-binding protein DacB [K07258; EC 3.4.16.4]
RN08_4000: hypothetical protein [K07259; EC 3.4.16.4, 3.4.21.-]
RN08_4181: arabinofuranosyltransferase [K13686; EC 2.4.2.46]
RN08_4199: terminal beta-(1->2)-arabinofuranosyltransferase [K13687; EC 2.4.2.-]
RN08_1808: mannosyltransferase [K14340; EC 2.4.1.-]
RN08_3652: acid phosphatase [K21302; EC 3.1.3.64]
RN08_3566: stearoyl-CoA 9-desaturase [K22769; EC 1.14.19.-]
RN08_3567: stearoyl-CoA 9-desaturase electron transfer partner [K22770]
RN08_2439: cytochrome c oxidase polypeptide 4 [K27109; EC 7.1.1.9]
RN08_3603: hypothetical protein [K27775]

[Modules complete in this genome]
Valine/isoleucine biosynthesis, pyruvate => valine / 2-oxobutanoate => isoleucine (M00019)
Serine biosynthesis, glycerate-3P => serine (M00020)
Cysteine biosynthesis, serine => cysteine (M00021)
GABA (gamma-Aminobutyrate) shunt (M00027)
Fumarate reductase, prokaryotes (M00150)
C10-C20 isoprenoid biosynthesis, bacteria (M00364)
C10-C20 isoprenoid biosynthesis, archaea (M00365)
Histidine biosynthesis, PRPP => histidine (M00026)
Ornithine biosynthesis, glutamate => ornithine (M00028)
De novo purine biosynthesis, PRPP + glutamine => IMP (M00048)
Adenine ribonucleotide biosynthesis, IMP => ADP,ATP (M00049)
Guanine ribonucleotide biosynthesis, IMP => GDP,GTP (M00050)
Pyrimidine ribonucleotide biosynthesis, UMP => UDP/UTP,CDP/CTP (M00052)
Deoxyribonucleotide biosynthesis, ADP/GDP/CDP/UDP => dATP/dGTP/dCTP/dUTP (M00053)
beta-Oxidation, acyl-CoA synthesis (M00086)
NADH:quinone oxidoreductase, prokaryotes (M00144)
Succinate dehydrogenase, prokaryotes (M00149)
Citrate cycle, first carbon oxidation, oxaloacetate => 2-oxoglutarate (M00010)
Citrate cycle, second carbon oxidation, 2-oxoglutarate => oxaloacetate (M00011)
Glyoxylate cycle (M00012)
Glycolysis, core module involving three-carbon compounds (M00002)
Gluconeogenesis, oxaloacetate => fructose-6P (M00003)
Pentose phosphate pathway (Pentose phosphate cycle) (M00004)
PRPP biosynthesis, ribose-5P => PRPP (M00005)
Pentose phosphate pathway, oxidative phase, glucose-6P => ribulose-5P (M00006)
Glycolysis (Embden-Meyerhof pathway), glucose => pyruvate (M00001)
NAD biosynthesis, aspartate => quinolinate => NAD (M00115)
Pantothenate biosynthesis, valine/L-aspartate => pantothenate (M00119)
Pentose phosphate pathway, non-oxidative phase, fructose-6P => ribose-5P (M00007)
Citrate cycle (TCA cycle, Krebs cycle) (M00009)
Proline biosynthesis, glutamate => proline (M00015)
Lysine biosynthesis, succinyl-DAP pathway, aspartate => lysine (M00016)
Methionine biosynthesis, aspartate => homoserine => methionine (M00017)
Threonine biosynthesis, aspartate => homoserine => threonine (M00018)
Coenzyme A biosynthesis, pantothenate => CoA (M00120)
Cobalamin biosynthesis, cobyrinate a,c-diamide => cobalamin (M00122)
Biotin biosynthesis, pimeloyl-ACP/CoA => biotin (M00123)
C5 isoprenoid biosynthesis, non-mevalonate pathway (M00096)
Acylglycerol degradation (M00098)
Propanoyl-CoA metabolism, propanoyl-CoA => succinyl-CoA (M00741)
Assimilatory sulfate reduction, sulfate => H2S (M00176)
Cytochrome bc1 complex respiratory unit (M00151)
Cytochrome c oxidase, prokaryotes (M00155)
UDP-Glc biosynthesis, Glc => UDP-Glc (M00549)
Glycine cleavage system (M00621)
UDP-Gal biosynthesis, Gal => UDP-Gal (M00554)
Dissimilatory nitrate reduction, nitrate => ammonia (M00530)
Isoleucine biosynthesis, threonine => 2-oxobutanoate => isoleucine (M00570)
F-type ATPase, prokaryotes and chloroplasts (M00157)
Phosphate acetyltransferase-acetate kinase pathway, acetyl-CoA => acetate (M00579)
Leucine biosynthesis, 2-oxoisovalerate => 2-oxoisocaproate (M00432)
Fatty acid biosynthesis, initiation (M00082)
Fatty acid biosynthesis, elongation (M00083)
Pyruvate oxidation, pyruvate => acetyl-CoA (M00307)
beta-Oxidation (M00087)
Phosphatidylethanolamine (PE) biosynthesis, PA => PS => PE (M00093)
Arginine biosynthesis, ornithine => arginine (M00844)
Siroheme biosynthesis, glutamyl-tRNA => siroheme (M00846)
dTDP-L-Rha biosynthesis, Glc-1P => dTDP-L-Rha (M00793)
Glycogen biosynthesis, glucose-1P => glycogen/starch (M00854)
Lipoic acid biosynthesis, plants and bacteria, octanoyl-ACP => dihydrolipoyl-E2/H (M00881)
Pyrimidine deoxyribonucleotide biosynthesis, UDP => dTTP (M00938)
Proline degradation, proline => glutamate (M00970)
Proline metabolism (M00972)
Heme biosynthesis, bacteria, glutamyl-tRNA => coproporphyrin III => heme (M00926)
UDP-GlcNAc biosynthesis, prokaryotes, Fru-6P => UDP-GlcNAc (M00909)
Pyridoxal phosphate biosynthesis, R5P + glyceraldehyde-3P + glutamine => pyridoxal-P (M00916)
UDP-MurNAc biosynthesis, Fru-6P => UDP-MurNAc (M00995)
GDP-L-Fuc biosynthesis, GDP-Man => GDP-L-Fuc (M01016)
Ergothioneine biosynthesis, bacteria, histidine => ergothioneine (M01062)
Ornithine-ammonia cycle (M00978)
Galactofuranan biosynthesis, decaprenyl phosphate + UDP-GlcNAc (+ dTDP-Rha/UDP-Galf) => GL-5 (M00888)
Mycolic acid biosynthesis, meromycolic acid + alpha-carboxyacyl-CoA + trehalose => TMM => TDM/mAGP/GMM (M00887)
UDP-Galf biosynthesis, UDP-Glc => UDP-Galf (M01004)
Meromycolic acid biosynthesis, initiation and elongation FAS II (KasA) (M00885)
Methylcitrate cycle (M00982)
GDP-Man biosynthesis, Fru-6P => GDP-Man (M01000)
GDP-D-Rha biosynthesis, GDP-Man => GDP-D-Rha (M01018)
Meromycolic acid biosynthesis, initiation and elongation FAS II (KasA and KasB) (M00886)

[Related pathways]
Glycolysis / Gluconeogenesis; Citrate cycle (TCA cycle); Pentose phosphate pathway; Pentose and glucuronate interconversions; Fructose and mannose metabolism; Galactose metabolism; Ascorbate and aldarate metabolism; Fatty acid biosynthesis; Fatty acid degradation; Steroid biosynthesis; Secondary bile acid biosynthesis; Ubiquinone and other terpenoid-quinone biosynthesis; Oxidative phosphorylation; Arginine biosynthesis; Purine metabolism; Pyrimidine metabolism; Alanine, aspartate and glutamate metabolism; Glycine, serine and threonine metabolism; Monobactam biosynthesis; Cysteine and methionine metabolism; Valine, leucine and isoleucine degradation; Valine, leucine and isoleucine biosynthesis; Lysine biosynthesis; Lysine degradation; Penicillin and cephalosporin biosynthesis; Arginine and proline metabolism; Carbapenem biosynthesis; Histidine metabolism; Tyrosine metabolism; Phenylalanine metabolism; Chlorocyclohexane and chlorobenzene degradation; Benzoate degradation; Fluorobenzoate degradation; Tryptophan metabolism; Phenylalanine, tyrosine and tryptophan biosynthesis; Novobiocin biosynthesis; beta-Alanine metabolism; Taurine and hypotaurine metabolism; Selenocompound metabolism; Cyanoamino acid metabolism; D-Amino acid metabolism; Glutathione metabolism; Starch and sucrose metabolism; Other types of O-glycan biosynthesis; Mannose type O-glycan biosynthesis; Amino sugar and nucleotide sugar metabolism; Streptomycin biosynthesis; Polyketide sugar unit biosynthesis; Acarbose and validamycin biosynthesis; Lipopolysaccharide biosynthesis; O-Antigen nucleotide sugar biosynthesis; O-Antigen repeat unit biosynthesis; Exopolysaccharide biosynthesis; Peptidoglycan biosynthesis; Teichoic acid biosynthesis; Glycerolipid metabolism; Inositol phosphate metabolism; Glycerophospholipid metabolism; Ether lipid metabolism; Lipoarabinomannan (LAM) biosynthesis; Arabinogalactan biosynthesis - Mycobacterium; alpha-Linolenic acid metabolism; Sphingolipid metabolism; Pyruvate metabolism; Dioxin degradation; Xylene degradation; Toluene degradation; Chloroalkane and chloroalkene degradation; Naphthalene degradation; Aminobenzoate degradation; Glyoxylate and dicarboxylate metabolism; Propanoate metabolism; Styrene degradation; Butanoate metabolism; C5-Branched dibasic acid metabolism; One carbon pool by folate; Methane metabolism; Carbon fixation by Calvin cycle; Other carbon fixation pathways; Thiamine metabolism; Riboflavin metabolism; Vitamin B6 metabolism; Nicotinate and nicotinamide metabolism; Pantothenate and CoA biosynthesis; Biotin metabolism; Lipoic acid metabolism; Folate biosynthesis; Porphyrin metabolism; Terpenoid backbone biosynthesis; Limonene degradation; Carotenoid biosynthesis; Pinene, camphor and geraniol degradation; Nitrogen metabolism; Sulfur metabolism; Caprolactam degradation; Degradation of flavonoids; Drug metabolism - other enzymes; Steroid degradation; Biosynthesis of various plant secondary metabolites; Biosynthesis of unsaturated fatty acids; Biosynthesis of siderophore group nonribosomal peptides
